One subsystem of 1496.5622.PATRIC.KEGGprot.bhi (csbl/cdifficile_diet_interactions), a genome-scale metabolic model of an organism or community that the file does not name: 8 reactions and 14 genes.
The model file names no subsystems; reactions are grouped by the subsystem or pathway that their identifiers have in BiGG, VMH, KEGG or MetaCyc, so a group may be only a fragment of its pathway.
Gene identifiers with a prefix, such as pob:LPB03_09055, appear to be sequence matches in KEGG and can belong to other species.

- Glyceride + H2O ⇌ Carboxylic acid + H+ + Glycerol in the cytosol. Monoacylglycerol Acylhydrolase (EC 3.1.1.23, 3.1.1.79), encoded by pob:LPB03_09055.
- Glycerol + ATP ⇌ Glycerol-3-phosphate + ADP + H+ in the cytosol. ATP:glycerol 3-phosphotransferase (EC 2.7.1.30), encoded by cdc:CD196_1250 or cdf:CD630_07410.
- Glycerol-3-phosphate + H2O → Glycerol + Phosphate in the cytosol. Sn-Glycerol-3-Phosphate Phosphohydrolase (EC 3.1.3.21), encoded by vig:BKP57_15180.
- Triglyceride + CoA ⇌ Acyl-CoA + 1,2-Diacyl-sn-glycerol in the cytosol. Acyl-Coa:1,2-Diacyl-Sn-Glycerol O-Acyltransferase (EC 2.3.1.20), encoded by sals:SLNWT_5536.
- 1,2-Diacyl-sn-glycerol + ATP ⇌ 1,2-diacyl-sn-glycerol 3-phosphate + ADP + H+ in the cytosol. ATP:1,2-diacylglycerol 3-phosphotransferase (EC 2.7.1.107), encoded by apr:Apre_0330 or pdc:CDIF630_02283 or cdf:CD630_24390.
- UDP-glucose + 1,2-Diacyl-sn-glycerol ⇌ Glcbeta1->3acyl2Gro + UDP in the cytosol. UDPglucose:1,2-diacylglycerol 3-D-glucosyltransferase (EC 2.4.1.157, 2.4.1.336), encoded by tnr:Thena_0183 or mpz:Marpi_0366 or cdf:CD630_00190 or cdc:CD196_1208 or tur:AT726_09390.
- UDP-glucose + Glcbeta1->3acyl2Gro ⇌ Diglucosyl-diacylglycerol + UDP in the cytosol. Diglucosyl diacylglycerol synthase (EC 2.4.1.-, 2.4.1.315), encoded by cdf:CD630_00190 or cdc:CD196_1208 or tur:AT726_09390.
- H2O + NAD + D-Glyceraldehyde → NADH + 2 H+ + Glycerate in the cytosol. D-Glyceraldehyde:Nad+ Oxidoreductase (EC 1.2.1.3), encoded by cdc:CD196_2070.

Genes: apr:Apre_0330, pdc:CDIF630_02283, cdf:CD630_24390, cdc:CD196_1250, cdf:CD630_07410, tnr:Thena_0183, mpz:Marpi_0366, cdf:CD630_00190, cdc:CD196_1208, tur:AT726_09390, pob:LPB03_09055, sals:SLNWT_5536, vig:BKP57_15180, cdc:CD196_2070

Subsystem: Glycerolipid metabolism